6-hydroxymethyl-dihydropterin diphosphate biosynthesis III (Chlamydia) in Nostoc punctiforme
Subsystem of Nostoc-punctiforme (paromita98/RECONSTRUCTION-OF-GENOME-SCALE-METABOLIC-MODEL), a genome-scale metabolic model of Nostoc punctiforme. It holds 4 reactions and 1 gene.

reaction | equation | compartment | EC | gene rule | PMID
rxn00300_c0: GTP 7,8-8,9-dihydrolase (diphosphate-forming) | 3 H2O + GTP => PPi + 3 H+ + Formate + 2,5-Diamino-6-(5'-phosphoribosylamino)-4-pyrimidineone | cytosol | 3.5.4.25 | NC_010628_1_4406030_4404459 | -
rxn02504_c0: 2-amino-4-hydroxy-6-(D-erythro-1,2,3-trihydroxypropyl)-7,8-dihydropteridine glycolaldehyde-lyase | Dihydroneopterin => Glycolaldehyde + 6-hydroxymethyl dihydropterin | cytosol | 4.1.2.25 | - | -
rxn02503_c0: ATP:2-amino-4-hydroxy-6-hydroxymethyl-7,8-dihydropteridine 6'-pyrophosphotransferase | ATP + 6-hydroxymethyl dihydropterin => H+ + AMP + 2-Amino-4-hydroxy-6-hydroxymethyl-7-8-dihydropteridinediphosphate | cytosol | 2.7.6.3 | - | -
rxn45543_c0: 2-amino-4-hydroxy-6-hydroxymethyldihydropteridine diphosphokinase | ATP + 2-amino-6-[1-hydroxyethyl]-7-methyl-7,8-dihydropterin => 2 H+ + AMP + [1-(2-amino-7-methyl-4-oxo-7,8-dihydro-3H-pteridin-6-yl)]ethyl diphosphate | cytosol | 2.7.6.3 | - | -